AGORA2 Escherichia coli MS 145 7: genome-scale metabolic model of Escherichia coli MS 145 7 (version 2.01)
AGORA2 reconstructs the metabolism of human-associated microbes: drafts from KBase/ModelSEED refined with the DEMETER pipeline (Heinken et al. 2023, PMID 36658342).

The model has 3600 reactions, 3116 metabolites and 1384 genes. Metabolites by compartment: cytosol 1990, extracellular space 563, periplasm 563.

Subsystems (reactions, genes):
- Transport, periplasmatic: 1158, 0
- Exchange/demand reaction: 583, 119
- Glycerophospholipid metabolism: 204, 74
- Drug metabolism: 185, 4
- Fatty acid synthesis: 132, 11
- Nucleotide interconversion: 82, 75
- Arginine and proline metabolism: 44, 66
- Cell wall biosynthesis: 39, 37
- Reactions with no subsystem: 39, 18
- Glycolysis/gluconeogenesis: 37, 69
- Pyruvate metabolism: 35, 70
- Xenobiotics metabolism: 35, 40
- Valine, leucine, and isoleucine metabolism: 33, 39
- Pentose and glucuronate interconversions: 33, 48
- Phenylalanine metabolism: 33, 40
- Lipopolysaccharide biosynthesis: 30, 28
- Pentose phosphate pathway: 29, 42
- Methionine and cysteine metabolism: 29, 38
- Folate metabolism: 29, 40
- Ubiquinone and other terpenoid-quinone biosynthesis: 28, 18
- Fructose and mannose metabolism: 28, 45
- Starch and sucrose metabolism: 27, 33
- Citric acid cycle: 26, 37
- Flavonoid, isoflavonoid, and polyphenol metabolism: 23, 23
- Pyrimidine synthesis: 23, 20
- Glycine, serine, alanine, and threonine metabolism: 22, 40
- Lysine metabolism: 21, 24
- Fatty acid oxidation: 21, 21
- Vitamin B12 metabolism: 21, 14
- Terpenoid backbone biosynthesis: 20, 16
- Glyoxylate and dicarboxylate metabolism: 19, 40
- Biotin metabolism: 19, 12
- NAD metabolism: 19, 25
- Tyrosine metabolism: 18, 31
- Tryptophan metabolism: 18, 27
- Peptide metabolism: 18, 10
- Purine catabolism: 17, 23
- Galactose metabolism: 17, 21
- Pyrimidine catabolism: 16, 18
- Propanoate metabolism: 16, 31
- Miscellaneous: 16, 30
- Aminosugar metabolism: 16, 28
- Vitamin B2 metabolism: 16, 19
- Histidine metabolism: 16, 18
- Thiamine metabolism: 15, 22
- Vitamin B6 metabolism: 14, 18
- CoA synthesis: 13, 11
- Glutamate metabolism: 13, 21
- Purine synthesis: 13, 13
- Glutathione metabolism: 12, 23
- Sphingolipid metabolism: 12, 6
- Sulfur metabolism: 12, 19
- Alanine and aspartate metabolism: 12, 19
- Urea cycle: 9, 21
- Heme synthesis: 9, 10
- Inositol phosphate metabolism: 9, 9
- Beta-alanine metabolism: 8, 21
- Ascorbate and aldarate metabolism: 7, 7
- Butanoate metabolism: 7, 7
- Nitrogen metabolism: 7, 6
- Aminobenzoate degradation: 6, 7
- Bile acid metabolism: 6, 2
- Plant polysaccharide degradation: 6, 6
- Nucleotide sugar metabolism: 6, 9
- N-glycan degradation: 6, 5
- Others: 6, 8
- Vitamin A metabolism: 6, 12
- Methane metabolism: 5, 6
- O-glycan degradation: 5, 2
- Unassigned: 5, 8
- Nucleotide salvage pathway: 4, 6
- Phenylpropanoid biosynthesis: 4, 2
- Cholesterol metabolism: 4, 3
- Squalene and cholesterol synthesis: 4, 7
- Geraniol degradation: 4, 9
- Fluorobenzoate degradation: 3, 1
- Benzoate degradation: 3, 2
- Steroid metabolism: 3, 5
- Tetrahydrobiopterin metabolism: 3, 2
- Fatty acid biosynthesis: 3, 2
- ROS detoxification: 3, 10
- Zeatin biosynthesis: 2, 2
- Toluene degradation: 2, 3
- Atrazine degradation: 2, 2
- Oxidative phosphorylation: 2, 3
- Biosynthesis of siderophore group nonribosomal peptides: 2, 2
- Polyketide sugar unit biosynthesis: 2, 1
- Nicotine degradation: 2, 2
- Primary amine metabolism: 2, 2
- Diterpenoid biosynthesis: 2, 1
- tRNA Charging: 2, 3
- Taurine and hypotaurine metabolism: 2, 7
- Histone phosphorylation: 2, 5
- Limonene and pinene degradation: 2, 3
- CoA catabolism: 2, 3
- Carbon fixation pathways in prokaryotes: 1, 4
- Glycine, serine and threonine metabolism: 1, 1
- Transport, extracellular: 1, 0
- C5-branched dibasic acid metabolism: 1, 2
- Heparan sulfate degradation: 1, 2
- Glycosphingolipid metabolism: 1, 1
- Arachidonic acid metabolism: 1, 2
- Naphthalene degradation: 1, 1
- D-Arginine and D-ornithine metabolism: 1, 2
- Cyanoamino acid metabolism: 1, 3
- Lipoate metabolism: 1, 2
- Carbon fixation in photosynthetic organisms: 1, 1
- Isoquinoline alkaloid biosynthesis: 1, 1
- Selenoamino acid metabolism: 1, 3
- Bile acid synthesis: 1, 8